2,4-dichlorotoluene degradation in an organism or community that the file does not name
Subsystem of Prokaryote_Universal (emmamglass/reconstructor), a genome-scale metabolic model of an organism or community that the file does not name. It holds 4 reactions.
The model file names no subsystems; reactions are grouped by the subsystem or pathway that their identifiers have in BiGG, VMH, KEGG or MetaCyc, so a group may be only a fragment of its pathway.

reaction | equation | compartment | EC | gene rule | PMID
RXN-10090 | NADH + O2 + H+ + 2,4-Dichlorotoluene → NAD + (1R,2S)-4,6-dichloro-3-methylcyclohexa-3,5-diene-1,2-diol | cytosol | - | - | -
RXN-10093 | NAD + (1R,2S)-4,6-dichloro-3-methylcyclohexa-3,5-diene-1,2-diol ⇌ NADH + H+ + 4,6-Dichloro-3-methylcatechol | cytosol | - | - | -
rxn46386_c | 2-(2,4-dichloro-5-oxofuran-2-yl)propanoate ⇌ H+ + 3,5-Dichloro-2-methylmuconate | cytosol | - | - | -
rxn47375_c | 2-(2,4-dichloro-5-oxofuran-2-yl)propanoate ⇌ H+ + Cl- + 2-Chloro-5-methyl-cis-dienelactone | cytosol | - | - | -